A KEGG organism pathway
Organism: Saccoglossus kowalevskii (acorn worm) (Eukaryotes > Animals > other Deuterostomes > Hemichordates)
Projected from a reference pathway through KEGG orthologs, so not all of it need apply to this organism.

Reactions:
- epsilon-Caprolactone => 6-Hydroxyhexanoic acid. epsilon-Caprolactone + H2O <=> 6-Hydroxyhexanoic acid (R03751, EC 3.1.1.17). Catalysed by gluconolactonase: 100373805, 100374265, 102809260.
- 6-Hydroxyhexanoic acid => Adipate semialdehyde. 6-Hydroxyhexanoic acid + NADP+ <=> Adipate semialdehyde + NADPH + H+ (R05231, EC 1.1.1.2). Catalysed by alcohol dehydrogenase (NADP+): 100379040, 102808367.
- 1-Hydroxymethylnaphthalene => 1-Naphthaldehyde. 1-Hydroxymethylnaphthalene + NAD+ <=> 1-Naphthaldehyde + NADH + H+ (R06917, EC 1.1.1.1). Catalysed by S-(hydroxymethyl)glutathione dehydrogenase / alcohol dehydrogenase: 100374330; alcohol dehydrogenase, propanol-preferring: 102802313.
- (2-Naphthyl)methanol => 2-Naphthaldehyde. (2-Naphthyl)methanol + NAD+ <=> 2-Naphthaldehyde + NADH + H+ (R06927, EC 1.1.1.1). Catalysed by S-(hydroxymethyl)glutathione dehydrogenase / alcohol dehydrogenase: 100374330; alcohol dehydrogenase, propanol-preferring: 102802313.

This pathway is Degradation of aromatic compounds - Saccoglossus kowalevskii (acorn worm).
KEGG pathway sko01220
Class: Pathway map
